Reactions with no subsystem in Bacteroides faecis (part 2 of 2)
Subsystem of 674529.0 (lanl/friendlyNets), a genome-scale metabolic model of Bacteroides faecis. It holds 232 reactions and 217 genes.

116. 3-hydroxyacyl-[acyl-carrier-protein] dehydratase (n-C12:1) (rxn07976_c0), EC 4.2.1.61
   (R)-3-hydroxy-cis-dodec-5-enoyl-[acyl-carrier protein] <=> trans-3-cis-5-dodecenoyl-[acyl-carrier protein] + H2O  (cytosol)
   Genes: K6V30_RS09620

117. murein D,D-carboxypeptidase (murein5p4p) (periplasm) (rxn08893_c0), EC 3.4.16.4
   two linked disacharide pentapeptide and tetrapeptide murein units (uncrosslinked, middle of chain) + H2O <=> D-Alanine + two linked disacharide tetrapeptide murein units (uncrosslinked, middle of chain)  (cytosol)
   Genes: WP_004321165.1 or WP_109115837.1

118. UDP-N-acetylmuramoyl-L-alanyl-D-gamma-glutamyl-meso-2,6-diaminopimelate-D-alanine L,D-carboxypeptidase (rxn09359_c0)
   UDP-N-acetylmuramoyl-L-alanyl-D-gamma-glutamyl-meso-2,6-diaminopimelate-D-alanine + H2O <=> UDP-N-acetylmuramoyl-L-alanyl-D-gamma-glutamyl-meso-2-6-diaminopimelate + D-Alanine  (cytosol)
   Genes: K6V30_RS02125

119. murein D,D-carboxypeptidase (murein5px4p) (periplasm) (rxn08890_c0), EC 3.4.16.4
   two disacharide linked murein units, pentapeptide crosslinked tetrapeptide (A2pm->D-ala) (middle of chain) + H2O <=> D-Alanine + two disacharide linked murein units, tetrapeptide corsslinked tetrapeptide (A2pm->D-ala) (middle of chain)  (cytosol)
   Genes: WP_004321165.1 or WP_109115837.1

120. murein D,D-endopeptidase (murein4px4p) (periplasm) (rxn08895_c0)
   two disacharide linked murein units, tetrapeptide corsslinked tetrapeptide (A2pm->D-ala) (middle of chain) + H2O <=> two linked disacharide tetrapeptide murein units (uncrosslinked, middle of chain)  (cytosol)
   Genes: WP_004321165.1 or WP_109115837.1

121. CDP-diacylglycerol synthetase (n-C12:0) (rxn08306_c0), EC 2.7.7.41
   1,2-didodecanoyl-sn-glycerol 3-phosphate + CTP => CDP-1,2-didodecanoylglycerol + PPi + H+  (cytosol)
   Genes: K6V30_RS08600

122. 14-methyl-3-hydroxy-hexa-decanoyl-ACP hydro-lyase (rxn05381_c0), EC 4.2.1.0
   14-methyl-3-hydroxy-hexa-decanoyl-ACP <=> 14-methyl-trans-hexa-dec-2-enoyl-ACP + H2O  (cytosol)
   Genes: K6V30_RS09620

123. 14-methyl-trans-hexa-dec-2-enoyl-ACP:NAD+ oxidoreductase (A-specific) (rxn05438_c0), EC 1.3.1.0
   NADH + H+ + 14-methyl-trans-hexa-dec-2-enoyl-ACP => 14-methyl-hexa-decanoyl-ACP + NAD  (cytosol)
   Genes: K6V30_RS09525

124. Acetyl-CoA:maltose O-acetyltransferase (rxn01133_c0), EC 2.3.1.79
   Acetyl-CoA + Maltose => Acetyl-maltose + CoA  (cytosol)
   Genes: K6V30_RS07810

125. aminopeptidase (rxn12643_c0), EC 3.4.13.18
   Ala-Leu + H2O => L-Leucine + L-Alanine  (cytosol)
   Genes: WP_008762048.1 or WP_010538313.1

126. 15-methyl-3-hydroxy-hexa-decanoyl-ACP hydro-lyase (rxn05406_c0), EC 4.2.1.0
   15-methyl-3-hydroxy-hexa-decanoyl-ACP <=> H2O + 15-methyl-trans-hexa-dec-2-enoyl-ACP  (cytosol)
   Genes: K6V30_RS09620

127. 15-methyl-trans-hexa-dec-2-enoyl-ACP:NAD+ oxidoreductase (A-specific) (rxn05444_c0), EC 1.3.1.0
   15-methyl-trans-hexa-dec-2-enoyl-ACP + NADH + H+ => 15-methyl-hexa-decanoyl-ACP + NAD  (cytosol)
   Genes: K6V30_RS09525

128. FACOAL170(anteiso) (rxn05251_c0), EC 6.2.1.3
   fa12 + ATP + CoA => fa12coa + PPi + AMP  (cytosol)
   Genes: WP_109114851.1 or K6V30_RS02875 or WP_109115281.1 or K6V30_RS06240 or K6V30_RS15455

129. Protein biosynthesis (rxn13782_c0)
   => Protein biosynthesis  (cytosol)
   Genes: (WP_109115269.1 and lysS and WP_109114645.1 and rpsR and WP_109115400.1 and rplJ and rplB and rpmA and WP_004296332.1 and rplR and rpsB and rpsU and rpsN and rplT and thrS and rpsM and rpsI and WP_109116273.1 and rplP and rpmF and rpmI and rpsS and rpsJ and rplM and rplC and WP_109116210.1 and tyrS and WP_109115894.1 and rplN and rpmH and rplI and trpS and rplW and rplE and rplO and rplS and rplD and WP_109115829.1 and rpmG and WP_010536615.1 and rpsC and fmt and rpsT and rpsQ and K6V30_RS19505 and rplA and rplF and asnS and rpsH and rpsF and ykgO and rpsG and (WP_109115484.1 or WP_109115390.1) and rpsO and rpsE and rplQ and rpsD and gltX and K6V30_RS22030 and rpmB and rpsL and WP_010538900.1 and rpsK and rplV and serS and rpmC and rplU and rplX) or tilS or WP_010537235.1 or rplK or rplL

130. polyphosphate kinase (rxn09176_c0), EC 2.7.4.1
   ATP + Phosphate <=> ADP + PPi  (cytosol)
   Genes: K6V30_RS19115 or WP_109114742.1

131. dTDP-6-deoxy-L-mannose:NADP+ 4-oxidoreductase (rxn03269_c0), EC 1.1.1.133
   GDP-L-rhamnose + NADP <=> GDP-4-oxo-L-rhamnose + NADPH + H+  (cytosol)
   Genes: rfbD or K6V30_RS15655

132. phosphatidylglycerol phosphate phosphatase (n-C14:1) (rxn09103_c0), EC 3.1.3.27
   Phosphatidylglycerophosphate ditetradec-7-enoyl + H2O => Phosphatidylglycerol ditetradec-7-enoyl + Phosphate + H+  (cytosol)
   Genes: K6V30_RS21135

133. isoheptadecanoyl-Phosphatidylglycerophosphate phosphohydrolase (rxn10265_c0), EC 3.1.3.27
   Diisoheptadecanoylphosphatidylglycerophosphate + H2O => Diisoheptadecanoylphosphatidylglycerol + Phosphate + H+  (cytosol)
   Genes: K6V30_RS21135

134. CDP-diacylglycerol synthetase (n-C16:1) (rxn08310_c0), EC 2.7.7.41
   1,2-dihexadec-9-enoyl-sn-glycerol 3-phosphate + CTP => PPi + H+ + CDP-1,2-dihexadec-9-enoylglycerol  (cytosol)
   Genes: K6V30_RS08600

135. anteisopentadecanoyl-phosphatidate cytidylyltransferase (rxn10224_c0), EC 2.7.7.41
   1,2-dianteisopentadecanoyl-sn-glycerol 3-phosphate + CTP => PPi + H+ + CDP-1,2-dianteisopentadecanoylglycerol  (cytosol)
   Genes: K6V30_RS08600

136. Adenosine 3',5'-bisphosphate 3'-phosphohydrolase (rxn00137_c0), EC 3.1.3.7
   Adenosine 3-5-bisphosphate + H2O => Phosphate + AMP  (cytosol)
   Genes: cysQ

137. NADH:hydrogen-peroxide oxidoreductase (rxn00066_c0), EC 1.11.1.1
   NADH + H2O2 + H+ => 2 H2O + NAD  (cytosol)
   Genes: WP_162533232.1 or ahpC

138. fatty-acid--CoA ligase (hexadecenoate), peroxisomal (rxn09450_c0)
   ATP + CoA + hexadecenoate => Hexadecenoyl-CoA + PPi + AMP  (cytosol)
   Genes: WP_109114851.1 or K6V30_RS02875 or WP_109115281.1 or K6V30_RS06240 or K6V30_RS15455

139. 1-Deoxy-D-xylulose kinase (rxn08380_c0), EC 2.7.1.-
   1-Deoxy-D-xylulose + ATP => ADP + H+ + 1-deoxy-D-xylulose5-phosphate  (cytosol)
   Genes: WP_109114895.1 or WP_010538097.1

140. 1-octadec-7-enoyl-sn-glycerol 3-phosphate O-acyltransferase (n-C18:1) (rxn08089_c0), EC 2.3.1.51
   Octadecenoyl-ACP + 1-octadec-11-enoyl-sn-glycerol 3-phosphate + H+ => 1,2-dioctadec-11-enoyl-sn-glycerol 3-phosphate + ACP  (cytosol)
   Genes: K6V30_RS14195

141. CDP-diacylglycerol synthetase (n-C18:1) (rxn08312_c0), EC 2.7.7.41
   CTP + 1,2-dioctadec-11-enoyl-sn-glycerol 3-phosphate => CDP-1,2-dioctadec-11-enoylglycerol + PPi + H+  (cytosol)
   Genes: K6V30_RS08600

142. anteisopentadecanoyl-Phosphatidylglycerophosphate phosphohydrolase (rxn10269_c0), EC 3.1.3.27
   Dianteisopentadecanoylphosphatidylglycerophosphate + H2O => Dianteisopentadecanoylphosphatidylglycerol + Phosphate + H+  (cytosol)
   Genes: K6V30_RS21135

143. anteisoheptadecanoyl-phosphatidate cytidylyltransferase (rxn10221_c0), EC 2.7.7.41
   1,2-dianteisoheptadecanoyl-sn-glycerol 3-phosphate + CTP => PPi + H+ + CDP-1,2-dianteisoheptadecanoylglycerol  (cytosol)
   Genes: K6V30_RS08600

144. 3-hydroxyacyl-[acyl-carrier-protein] dehydratase (n-C18:0) (rxn07979_c0), EC 4.2.1.61
   R-3-Hydroxyoctadecanoyl-acyl-carrierprotein- <=> trans-octadec-2-enoyl-[acyl-carrier protein] + H2O  (cytosol)
   Genes: K6V30_RS09620

145. enoyl-[acyl-carrier-protein] reductase (NADH) (n-C18:0) (rxn08396_c0), EC 1.3.1.9
   NADH + H+ + trans-octadec-2-enoyl-[acyl-carrier protein] <=> Octadecanoyl-ACP + NAD  (cytosol)
   Genes: K6V30_RS09525

146. anteisoheptadecanoyl-Phosphatidylglycerophosphate phosphohydrolase (rxn10266_c0), EC 3.1.3.27
   Dianteisoheptadecanoylphosphatidylglycerophosphate + H2O => Dianteisoheptadecanoylphosphatidylglycerol + Phosphate + H+  (cytosol)
   Genes: K6V30_RS21135

147. 10-methyl-3-hydroxy-dodecanoyl-ACP hydro-lyase (rxn05373_c0), EC 4.2.1.0
   10-methyl-3-hydroxy-dodecanoyl-ACP <=> 10-methyl-trans-dodec-2-enoyl-ACP + H2O  (cytosol)
   Genes: K6V30_RS09620

148. 10-methyl-trans-dodec-2-enoyl-ACP:NAD+ oxidoreductase (A-specific) (rxn05436_c0), EC 1.3.1.0
   NADH + H+ + 10-methyl-trans-dodec-2-enoyl-ACP => 10-methyl-dodecanoyl-ACP + NAD  (cytosol)
   Genes: K6V30_RS09525

149. phosphatidylglycerol phosphate phosphatase (n-C14:0) (rxn09102_c0), EC 3.1.3.27
   Phosphatidylglycerophosphate ditetradecanoyl + H2O => Phosphatidylglycerol ditetradecanoyl + Phosphate + H+  (cytosol)
   Genes: K6V30_RS21135

150. 3-Oxooctodecanoyl-ACP:malonyl-[acyl-carrier-protein] C-acyltransferase (decarboxylating) (rxn05460_c0), EC 2.3.1.0
   hexadecanoyl-acp + Malonyl-acyl-carrierprotein- => CO2 + ACP + 3-Oxooctodecanoyl-ACP  (cytosol)
   Genes: fabF

151. 3-Hydroxyoctodecanoyl-ACP:NADP+ oxidoreductase (rxn05461_c0), EC 1.1.1.0
   3-Oxooctodecanoyl-ACP + NADPH + H+ <=> 3-Hydroxyoctodecanoyl-ACP + NADP  (cytosol)
   Genes: WP_109115253.1 or K6V30_RS10980 or fabG

152. trans-Octodec-2-enoyl-ACP hydro-lyase (rxn05462_c0), EC 4.2.1.0
   3-Hydroxyoctodecanoyl-ACP <=> trans-Octodec-2-enoyl-ACP + H2O  (cytosol)
   Genes: K6V30_RS09620

153. isopentadecanoyl-lipoteichoic acid synthesis (n=24), linked, N-acetylglucosamine substituted (rxn10313_c0), EC 2.7.8.-
   Isopentadecanoyllipoteichoic acid (n=24), linked, unsubstituted + 24 UDP-N-acetylglucosamine <=> Isopentadecanoyllipoteichoic acid (n=24), linked, N-acetyl-D-glucosamine + 24 UDP  (cytosol)
   Genes: K6V30_RS22115 or WP_109115660.1

154. FACOAL140(ISO) (rxn05247_c0), EC 6.2.1.3
   fa1 + ATP + CoA => fa1coa + PPi + AMP  (cytosol)
   Genes: WP_109114851.1 or K6V30_RS02875 or WP_109115281.1 or K6V30_RS06240 or K6V30_RS15455

155. phosphatidylglycerol phosphate phosphatase (n-C14:0) (rxn09101_c0), EC 3.1.3.27
   Phosphatidylglycerophosphate didodecanoyl + H2O => Phosphatidylglycerol didodecanoyl + Phosphate + H+  (cytosol)
   Genes: K6V30_RS21135

156. isotetradecanoyl-Phosphatidylglycerophosphate phosphohydrolase (rxn10267_c0), EC 3.1.3.27
   Diisotetradecanoylphosphatidylglycerophosphate + H2O => Diisotetradecanoylphosphatidylglycerol + Phosphate + H+  (cytosol)
   Genes: K6V30_RS21135

157. CDP-diacylglycerol synthetase (n-C16:0) (rxn08309_c0), EC 2.7.7.41
   1,2-dihexadecanoyl-sn-glycerol 3-phosphate + CTP => CDP-1,2-dihexadecanoylglycerol + PPi + H+  (cytosol)
   Genes: K6V30_RS08600

158. 9-methyl-trans-dec-2-enoyl-ACP:NAD+ oxidoreductase (A-specific) (rxn05441_c0), EC 1.3.1.0
   9-methyl-trans-dec-2-enoyl-ACP + NADH + H+ => 9-methyl-decanoyl-ACP + NAD  (cytosol)
   Genes: K6V30_RS09525

159. 4-methyl-trans-pent-2-enoyl-ACP:NAD+ oxidoreductase (A-specific) (rxn05445_c0), EC 1.3.1.0
   4-methyl-trans-pent-2-enoyl-ACP + NADH + H+ => 4-methyl-pentanoyl-ACP + NAD  (cytosol)
   Genes: K6V30_RS09525

160. 12-methyl-trans-tridec-2-enoyl-ACP:NAD+ oxidoreductase (A-specific) (rxn05449_c0), EC 1.3.1.0
   12-methyl-trans-tridec-2-enoyl-ACP + NADH + H+ => 12-methyl-tridecanoyl-ACP + NAD  (cytosol)
   Genes: K6V30_RS09525

161. Glycerone phosphate phosphohydrolase (alkaline optimum) (rxn00743_c0), EC 3.1.3.1, 3.1.3.2
   H2O + Glycerone-phosphate => Glycerone + Phosphate  (cytosol)
   Genes: WP_109115076.1 or WP_010536957.1

162. FACOAL170(ISO) (rxn05252_c0), EC 6.2.1.3
   fa11 + ATP + CoA => fa11coa + PPi + AMP  (cytosol)
   Genes: WP_109114851.1 or K6V30_RS02875 or WP_109115281.1 or K6V30_RS06240 or K6V30_RS15455

163. 4-methyl-3-hydroxy-hexanoyl-ACP hydro-lyase (rxn05361_c0), EC 4.2.1.0
   4-methyl-3-hydroxy-hexanoyl-ACP <=> 4-methyl-trans-hex-2-enoyl-ACP + H2O  (cytosol)
   Genes: K6V30_RS09620

164. 4-methyl-trans-hex-2-enoyl-ACP:NAD+ oxidoreductase (A-specific) (rxn05433_c0), EC 1.3.1.0
   NADH + H+ + 4-methyl-trans-hex-2-enoyl-ACP => 4-methyl-hexanoyl-ACP + NAD  (cytosol)
   Genes: K6V30_RS09525

165. stearoyl-lipoteichoic acid synthesis (n=24), linked, N-acetylglucosamine substituted (rxn10309_c0), EC 2.7.8.-
   Stearoyllipoteichoic acid (n=24), linked, unsubstituted + 24 UDP-N-acetylglucosamine <=> Stearoyllipoteichoic acid (n=24), linked, N-acetyl-D-glucosamine + 24 UDP  (cytosol)
   Genes: K6V30_RS22115 or WP_109115660.1

166. FACOAL150(ISO) (rxn05249_c0), EC 6.2.1.3
   fa3 + ATP + CoA => fa3coa + PPi + AMP  (cytosol)
   Genes: WP_109114851.1 or K6V30_RS02875 or WP_109115281.1 or K6V30_RS06240 or K6V30_RS15455

167. isopentadecanoyl-phosphatidate cytidylyltransferase (rxn10223_c0), EC 2.7.7.41
   1,2-diisopentadecanoyl-sn-glycerol 3-phosphate + CTP => PPi + H+ + CDP-1,2-diisopentadecanoylglycerol  (cytosol)
   Genes: K6V30_RS08600

168. Dihydrolipoamide:NAD+ oxidoreductase (rxn01241_c0), EC 1.8.1.4
   Dihydrolipoamide + NAD <=> Lipoamide + NADH + H+  (cytosol)
   Genes: lpdA or lpdA or WP_010538786.1 or K6V30_RS02720

169. isohexadecanoyl-lipoteichoic acid synthesis (n=24), linked, N-acetylglucosamine substituted (rxn10315_c0), EC 2.7.8.-
   Isohexadecanoyllipoteichoic acid (n=24), linked, unsubstituted + 24 UDP-N-acetylglucosamine <=> Isohexadecanoyllipoteichoic acid (n=24), linked, N-acetyl-D-glucosamine + 24 UDP  (cytosol)
   Genes: K6V30_RS22115 or WP_109115660.1

170. murein D,D-endopeptidase (murein4px4px4p) (periplasm) (rxn08898_c0)
   three disacharide linked murein units (tetrapeptide crosslinked tetrapeptide (A2pm->D-ala) & tetrapeptide corsslinked tetrapeptide (A2pm->D-ala)) (middle of chain) + H2O <=> three disacharide linked murein units (tetrapeptide crosslinked tetrapeptide (A2pm->D-ala), one uncrosslinked tetrapaptide) (middle of chain)  (cytosol)
   Genes: WP_004321165.1 or WP_109115837.1

171. 8-methyl-trans-non-2-enoyl-ACP:NAD+ oxidoreductase (A-specific) (rxn05447_c0), EC 1.3.1.0
   8-methyl-trans-non-2-enoyl-ACP + NADH + H+ => 8-methyl-nonanoyl-ACP + NAD  (cytosol)
   Genes: K6V30_RS09525

172. Undecaprenyl-diphospho-N-acetylmuramoyl-(N-acetylglucosamine)- (rxn03409_c0), EC 6.3.1.2
   ATP + NH3 + Undecaprenyl-diphospho-N-acetylmuramoyl--N-acetylglucosamine-L-ala-D-glu-meso-2-6-diaminopimeloyl-D-ala-D-ala => Undecaprenyl-diphospho-N-acetylmuramoyl-(N-acetylglucosamine)-L-alanyl-D-glutaminyl-meso-2,6-diaminopimeloyl-D-alanyl-D-alanine + ADP + Phosphate + H+  (cytosol)
   Genes: WP_070750803.1

173. 3-hydroxyacyl-[acyl-carrier-protein] dehydratase (n-C14:1) (rxn07977_c0), EC 4.2.1.61
   (R)-3-hydroxy-cis-myristol-7-eoyl-[acyl-carrier protein] <=> trans-3-cis-7-myristoleoyl-[acyl-carrier protein] + H2O  (cytosol)
   Genes: K6V30_RS09620

174. Acetamide amidohydrolase (rxn00231_c0), EC 3.5.1.4
   Acetamide + H2O => NH3 + Acetate  (cytosol)
   Genes: WP_109116272.1

175. phosphatidylglycerol phosphate phosphatase (n-C16:0) (rxn09104_c0), EC 3.1.3.27
   Phosphatidylglycerophosphate dihexadecanoyl + H2O => Phosphatidylglycerol dihexadecanoyl + Phosphate + H+  (cytosol)
   Genes: K6V30_RS21135

176. phosphatidylglycerol phosphate phosphatase (n-C18:1) (rxn09107_c0), EC 3.1.3.27
   Phosphatidylglycerophosphate dioctadec-11-enoyl + H2O => Phosphatidylglycerol dioctadec-11-enoyl + Phosphate + H+  (cytosol)
   Genes: K6V30_RS21135

177. myristoyl-lipoteichoic acid synthesis (n=24), linked, N-acetylglucosamine substituted (rxn10308_c0), EC 2.7.8.-
   Myristoyllipoteichoic acid (n=24), linked, unsubstituted + 24 UDP-N-acetylglucosamine <=> Myristoyllipoteichoic acid (n=24), linked, N-acetyl-D-glucosamine + 24 UDP  (cytosol)
   Genes: K6V30_RS22115 or WP_109115660.1

178. protein-dithiol:NADP+ oxidoreductase (rxn06526_c0), EC 1.8.1.8
   Protein dithiol + NADP <=> Protein disulfide + NADPH + H+  (cytosol)
   Genes: WP_162533254.1

179. Cystathionine L-homocysteine-lyase (deaminating) (rxn00950_c0), EC 4.4.1.8
   Cystathionine + H2O => NH3 + Pyruvate + Homocysteine  (cytosol)
   Genes: WP_109116055.1 or K6V30_RS09115

180. UTP:pyruvate 2-O-phosphotransferase (rxn00460_c0), EC 2.7.1.40
   UTP + Pyruvate => UDP + Phosphoenolpyruvate + H+  (cytosol)
   Genes: pyk

181. pyruvate ferredoxin oxidoreductase (rxn05938_c0), EC 1.2.7.1
   Reducedferredoxin + CO2 + Acetyl-CoA + H+ <=> Oxidizedferredoxin + CoA + Pyruvate  (cytosol)
   Genes: WP_109116243.1

182. CTP:pyruvate 2-O-phosphotransferase (rxn00411_c0), EC 2.7.1.40
   Pyruvate + CTP => Phosphoenolpyruvate + H+ + CDP  (cytosol)
   Genes: pyk

183. 2-Acetolactate pyruvate-lyase (carboxylating) (rxn02185_c0), EC 2.2.1.6
   Pyruvate + 2-Hydroxyethyl-ThPP => TPP + ALCTT  (cytosol)

184. (S)-2-Aceto-2-hydroxybutanoate pyruvate-lyase (carboxylating) (rxn03194_c0), EC 2.2.1.6
   2-Oxobutyrate + 2-Hydroxyethyl-ThPP <=> TPP + 2-Aceto-2-hydroxybutanoate  (cytosol)
   Genes: WP_070752894.1 and WP_109114787.1

185. 2-Acetolactate methylmutase (rxn02187_c0), EC 5.4.99.3
   ALCTT => 2-Oxo-3-hydroxyisovalerate  (cytosol)

186. 3-(indol-3-yl)pyruvate:ferredoxin oxidoreductase (decarboxylating,CoA-indole-acetylating) (rxn07193_c0), EC 1.2.7.8
   Indolepyruvate + CoA + Oxidizedferredoxin <=> S-2-(Indol-3-yl)acetyl-CoA + CO2 + Reducedferredoxin  (cytosol)
   Genes: K6V30_RS18565 or WP_109114770.1

187. isopentadecanoyl-Phosphatidylglycerophosphate phosphohydrolase (rxn10268_c0), EC 3.1.3.27
   Diisopentadecanoylphosphatidylglycerophosphate + H2O => Diisopentadecanoylphosphatidylglycerol + Phosphate + H+  (cytosol)
   Genes: K6V30_RS21135

188. 4-amino-2-methyl-5-phosphomethylpyrimidine synthetase (rxn08131_c0)
   H2O + NAD + AIR <=> NADH + 2 Formate + 4 H+ + 4-Amino-5-phosphomethyl-2-methylpyrimidine  (cytosol)
   Genes: thiC

189. isoheptadecanoyl-phosphatidate cytidylyltransferase (rxn10220_c0), EC 2.7.7.41
   1,2-diisoheptadecanoyl-sn-glycerol 3-phosphate + CTP => PPi + H+ + CDP-1,2-diisoheptadecanoylglycerol  (cytosol)
   Genes: K6V30_RS08600

190. isotetradecanoyl-lipoteichoic acid synthesis (n=24), linked, N-acetylglucosamine substituted (rxn10312_c0), EC 2.7.8.-
   Isotetradecanoyllipoteichoic acid (n=24), linked, unsubstituted + 24 UDP-N-acetylglucosamine <=> Isotetradecanoyllipoteichoic acid (n=24), linked, N-acetyl-D-glucosamine + 24 UDP  (cytosol)
   Genes: K6V30_RS22115 or WP_109115660.1

191. polyphosphate kinase (rxn00104_c0), EC 2.7.4.1
   ATP + PPi + H+ <=> ADP + Triphosphate  (cytosol)
   Genes: K6V30_RS19115 or WP_109114742.1

192. adenylate kinase (Inorganic triphosphate) (rxn10052_c0)
   AMP + Triphosphate <=> ADP + PPi  (cytosol)
   Genes: K6V30_RS10495

193. rxn42230_c0, EC 2.5.1.17
   Reduced-Flavoproteins + 2 Cbi(II) + 2 ATP <=> Oxidized-Flavoproteins + 3 H+ + 2 Triphosphate + 2 Adenosyl cobinamide  (cytosol)
   Genes: K6V30_RS02755 or cobO

194. fatty-acid--CoA ligase (octadecenoate) (rxn09448_c0)
   octadecenoate + ATP + CoA => Octadecenoyl-CoA + PPi + AMP  (cytosol)
   Genes: WP_109114851.1 or K6V30_RS02875 or WP_109115281.1 or K6V30_RS06240 or K6V30_RS15455

195. Nucleoside triphosphate pyrophosphorylase (dttp) (rxn09014_c0), EC 3.6.1.-
   H2O + TTP => PPi + 2 H+ + dTMP  (cytosol)
   Genes: mazG

196. 4-(phosphonooxy)threonine:NAD oxidoreductase (rxn11663_c0), EC 1.1.1.262
   NAD + 4-(Phosphonooxy)-threonine => NADH + CO2 + 3-Amino-2-oxopropyl phosphate  (cytosol)
   Genes: pdxA

197. rxn04132 (rxn04132_c0)
   5-Hydroxyisourate + H2O => CO2 + H+ + (R)-Allantoin  (cytosol)

198. rxn04133 (rxn04133_c0)
   H2O + 5-Hydroxyisourate => Allantoin + CO2 + H+  (cytosol)

199. RXN-13329 (rxn23589_c0)
   NH3 + Glyoxalate => H2O + Iminoglycine  (cytosol)

200. rxn12008 (rxn12008_c0), EC 2.5.1.-
   all-trans-Heptaprenyl diphosphate + Isopentenyldiphosphate => PPi + H+ + Farnesylfarnesylgeraniol  (cytosol)

201. LPS heptose kinase I (LPS core synthesis) (rxn08708_c0)
   heptosyl-heptosyl-kdo2-lipidA + ATP => phospho-heptosyl-heptosyl-kdo2-lipidA + ADP + 4 H+  (cytosol)

202. heptosyltransferase III (LPS core synthesis) (rxn08712_c0)
   ADP-L-glycero-D-manno-heptose + phospho-heptosyl-heptosyl-kdo2-lipidA => ADP + heptosyl-phospho-heptosyl-heptosyl-kdo2-lipidA  (cytosol)

203. LPS heptose kinase II (LPS core synthesis) (rxn08709_c0)
   heptosyl-phospho-heptosyl-heptosyl-kdo2-lipidA + ATP => phospho-heptosyl-phospho-heptosyl-heptosyl-kdo2-lipidA + ADP + H+  (cytosol)

204. 3-deoxy-D-manno-octulosonic acid transferase III (LPS core biosynthesis) (rxn08954_c0)
   CMP-KDO + phospho-heptosyl-phospho-heptosyl-heptosyl-kdo2-lipidA => CMP + H+ + kdo-phospho-heptosyl-phospho-heptosyl-heptosyl-kdo2-lipidA  (cytosol)

205. rhamnosyltransferase I (LPS core biosynthesis) (rxn09225_c0)
   kdo-phospho-heptosyl-phospho-heptosyl-heptosyl-kdo2-lipidA + 4 H+ + dTDP-rhamnose => inner core oligosaccharide lipid A + dTDP  (cytosol)

206. glucosyltransferase I (LPS core synthesis) (rxn08618_c0)
   UDP-glucose + inner core oligosaccharide lipid A => UDP + 4 H+ + glucosyl-inner core oligosaccharide lipid A  (cytosol)

207. galactosyltransferase I (LPS core synthesis) (rxn08583_c0)
   glucosyl-inner core oligosaccharide lipid A + UDP-glucose => galactosyl-glucosyl-inner core oligosaccharide lipid A + UDP  (cytosol)

208. glucosyltransferase II (LPS core synthesis) (rxn08619_c0)
   UDP-glucose + galactosyl-glucosyl-inner core oligosaccharide lipid A => UDP + glucosyl-galactosyl-glucosyl-inner core oligosaccharide lipid A  (cytosol)

209. glucosyltransferase III (LPS core synthesis) (rxn08620_c0)
   glucosyl-galactosyl-glucosyl-inner core oligosaccharide lipid A + UDP-glucose => UDP + glucosyl-glucosyl-galactosyl-glucosyl-inner core oligosaccharide lipid A  (cytosol)

210. heptosyltransferase IV (LPS core synthesis) (rxn08713_c0)
   glucosyl-glucosyl-galactosyl-glucosyl-inner core oligosaccharide lipid A + ADP-L-glycero-D-manno-heptose => ADP + core oligosaccharide lipid A  (cytosol)

211. diacylglycerol kinase (n-C18:0) (rxn08299_c0), EC 2.7.1.107
   1,2-Diacyl-sn-glycerol dioctadecanoyl + ATP => ADP + 1,2-dioctadecanoyl-sn-glycerol 3-phosphate  (cytosol)

212. CDP-diacylglycerol synthetase (n-C18:0) (rxn08311_c0), EC 2.7.7.41
   1,2-dioctadecanoyl-sn-glycerol 3-phosphate + CTP => CDP-1,2-dioctadecanoylglycerol + PPi + H+  (cytosol)
   Genes: K6V30_RS08600

213. riboflavin synthase alpha chain (rxn11279_c0)
   5-Amino-6--5-phosphoribitylaminouracil + 4--1-D-Ribitylamino-5-aminouracil => Phosphate + 2 6-7-Dimethyl-8--1-D-ribityllumazine  (cytosol)

214. 3-oxoacyl-[acyl-carrier-protein] reductase (rxn12940_c0)
   NADPH + H+ + 3-oxooctanoyl-acp => 3-hydroxyoctanoyl-acp + NADP  (cytosol)

215. 3-hydroxyacyl-[acyl-carrier-protein] dehydrase (rxn12929_c0)
   3-hydroxyoctanoyl-acp => H2O + (2E)-Octenoyl-[acp]  (cytosol)

216. 3-oxoacyl-[acyl-carrier-protein] reductase (rxn12939_c0)
   NADPH + H+ + 3-Oxohexanoyl-[acp] => 3-hydroxyhexanoyl-acp + NADP  (cytosol)

217. 3-hydroxyacyl-[acyl-carrier-protein] dehydrase (rxn12928_c0)
   3-hydroxyhexanoyl-acp => H2O + (2E)-Hexenoyl-[acp]  (cytosol)

218. 3-oxoacyl-[acyl-carrier-protein] reductase (rxn12938_c0)
   NADPH + H+ + Acetoacetyl-ACP => 3-hydroxybutanoyl-acp + NADP  (cytosol)

219. 3-hydroxyacyl-[acyl-carrier-protein] dehydrase (rxn12927_c0)
   3-hydroxybutanoyl-acp => trans-but-2-enoyl-ACP + H2O  (cytosol)

220. Enoyl-[acyl-carrier protein] reductase [NADPH, B-specific], mitochondrial (rxn12921_c0)
   NADPH + H+ + trans-but-2-enoyl-ACP => NADP + Butyryl-ACP  (cytosol)

221. 3-oxoacyl-[acyl-carrier-protein] reductase (rxn12943_c0)
   NADPH + H+ + 3-oxotetradecanoyl-acp => 3-hydroxytetradecanoyl-acp + NADP  (cytosol)

222. 3-hydroxyacyl-[acyl-carrier-protein] dehydrase (rxn12934_c0)
   3-hydroxytetradecanoyl-acp => H2O + (2E)-Tetradecenoyl-[acp]  (cytosol)

223. 3-oxoacyl-[acyl-carrier-protein] reductase (rxn12942_c0)
   NADPH + H+ + 3-oxododecanoyl-acp => NADP + 3-hydroxydodecanoyl-acp  (cytosol)

224. 3-hydroxyacyl-[acyl-carrier-protein] dehydrase (rxn12932_c0)
   3-hydroxydodecanoyl-acp => H2O + (2E)-Dodecenoyl-[acp]  (cytosol)

225. 3-oxoacyl-[acyl-carrier-protein] reductase (rxn12941_c0)
   NADPH + H+ + 3-oxodecanoyl-acp => NADP + 3-hydroxydecanoyl-acp  (cytosol)

226. 3-hydroxyacyl-[acyl-carrier-protein] dehydrase (rxn12930_c0)
   3-hydroxydecanoyl-acp => H2O + (2E)-Decenoyl-[acp]  (cytosol)

227. RXN-7678 (rxn30917_c0)
   Chlorophyll b + NADP => 7(1)-Hydroxychlorophyll a + NADPH + O2  (cytosol)

228. rxn47493_c0
   NH3 + phosphoribulosylformimino-AICAR-phosphate => H2O + H+ + D-erythro-imidazol-glycerol-phosphate + AICAR  (cytosol)

229. biotin-carboxyl-carrier-protein:carbon-dioxide ligase (ADP-forming) (rxn06672_c0), EC 6.3.4.14
   H2CO3 + Holo-[carboxylase] + ATP => Carboxybiotin-carboxyl-carrier protein + ADP + Phosphate + H+  (cytosol)
   Genes: K6V30_RS23880 and WP_109116167.1

230. Acetyl-CoA:carbon-dioxide ligase (ADP-forming) (rxn06673_c0), EC 6.4.1.2
   Acetyl-CoA + Carboxybiotin-carboxyl-carrier protein => Malonyl-CoA + Holo-[carboxylase]  (cytosol)
   Genes: (WP_070753231.1 or K6V30_RS23885) and (WP_070753231.1 or K6V30_RS23885)

231. quinone reductase (rxn08976_c0), EC 1.6.5.2, 1.6.5.3
   2-Demethylmenaquinone 8 + NADH + H+ => NAD + 2-Demethylmenaquinol 8  (cytosol)
   Genes: WP_109115459.1

232. fumarate reductase (rxn08528_c0), EC 1.3.99.1
   Fumarate + 2-Demethylmenaquinol 8 => Succinate + 2-Demethylmenaquinone 8  (cytosol)